One subsystem of 699035.5 (emmamglass/PATHGENN), a genome-scale metabolic model of Clostridioides difficile M120: 18 reactions and 19 genes.
The model file names no subsystems; reactions are grouped by the subsystem or pathway that their identifiers have in BiGG, VMH, KEGG or MetaCyc, so a group may be only a fragment of its pathway.
Gene identifiers with a prefix, such as cdf:CD630_10490, appear to be sequence matches in KEGG and can belong to other species.

1. Rxnbwi-19.X, EC 2.7.1.23
   ATP + NAD <=> NADP + ADP + H+  (cytosol)
   Genes: cdf:CD630_10490

2. L-Aspartate Oxidase, EC 1.4.3.16
   O2 + L-Aspartate => H2O2 + Iminoaspartate  (cytosol)
   Genes: cdf:CD630_23710

3. Quinolinate Synthase, EC 2.5.1.72
   Iminoaspartate + Glycerone-phosphate => 2 H2O + Phosphate + H+ + Quinolinate  (cytosol)
   Genes: cdf:CD630_23720

4. Glycerone Phosphate:Iminosuccinate Alkyltransferase (Cyclizing), EC 2.5.1.72
   2 H2O + Phosphate + H+ + Quinolinate => Glycerone-phosphate + Iminoaspartate  (cytosol)

5. nicotinate:NADP+ 6-oxidoreductase (hydroxylating), EC 1.17.1.5
   Niacin + H2O + NADP <=> 6-Hydroxynicotinate + NADPH + H+  (cytosol)
   Genes: dor:Desor_1381

6. Nicotinate Phosphoribosyltransferase, EC 2.4.2.11
   Nicotinate ribonucleotide + PPi <=> PRPP + Niacin  (cytosol)
   Genes: cdf:CD630_35430 or aaxa:NCTC10138_01451

7. Nicotinamidase, EC 3.5.1.19, 3.5.1.4
   Nicotinamide + H2O <=> NH3 + Niacin  (cytosol)
   Genes: fia:NA23_04480

8. Nicotinate D-ribonucleoside:orthophosphate ribosyltransferase, EC 2.4.2.1
   Nicotinate D-ribonucleoside + Phosphate <=> H+ + Niacin + Ribose 1-phosphate  (cytosol)
   Genes: ols:Olsu_1422 or cdc:CD196_1084

9. N-Ribosylnicotinamide:orthophosphate ribosyltransferase, EC 2.4.2.1
   Phosphate + N-Ribosylnicotinamide <=> H+ + Nicotinamide + Ribose 1-phosphate  (cytosol)
   Genes: ols:Olsu_1422 or cdc:CD196_1084

10. Nicotinamide ribonucleotide phosphohydrolase, EC 3.1.3.5
   Nicotinamide ribonucleotide + H2O <=> N-Ribosylnicotinamide + Phosphate  (cytosol)
   Genes: cdf:CD630_25370 or caqu:CAQU_08040 or pdh:B9T62_01610

11. N-ribosylnicotinamide ribohydrolase, EC 3.2.2.-, 3.2.2.1
   H2O + N-Ribosylnicotinamide => beta-D-Ribofuranose + H+ + Nicotinamide  (cytosol)
   Genes: cdc:CD196_1605

12. ATP:N-ribosylnicotinamide 5'-phosphotransferase, EC 2.7.1.22
   ATP + N-Ribosylnicotinamide <=> ADP + H+ + Nicotinamide ribonucleotide  (cytosol)
   Genes: smf:Smon_0517

13. Atp:Nicotinamide-Nucleotide Adenylyltransferase, Nucleus, EC 2.7.7.1, 2.7.7.18
   ATP + Nicotinamide ribonucleotide <=> NAD + PPi  (cytosol)
   Genes: cdf:CD630_25240 or smf:Smon_0517 or mul:MUL_3692 or clt:CM240_1495

14. Nicotinamide-D-ribonucleotide amidohydrolase, EC 3.5.1.42
   H2O + Nicotinamide ribonucleotide <=> NH3 + Nicotinate ribonucleotide  (cytosol)
   Genes: cdf:CD630_14090

15. Nicotinate D-ribonucleotide phosphohydrolase, EC 3.1.3.5
   H2O + Nicotinate ribonucleotide => Nicotinate D-ribonucleoside + Phosphate  (cytosol)
   Genes: cdf:CD630_25370 or caqu:CAQU_08040 or pdh:B9T62_01610

16. Atp:Nicotinamide-Nucleotide Adenylyltransferase, Nucleus, EC 2.7.7.1, 2.7.7.18
   ATP + Nicotinate ribonucleotide => PPi + Deamido-NAD  (cytosol)
   Genes: cdf:CD630_25240 or smf:Smon_0517 or mul:MUL_3692 or clt:CM240_1495

17. Nad(+) Synthetase, EC 6.3.1.5, 6.3.5.1
   Deamido-NAD + ATP + NH3 => NAD + PPi + AMP + 2 H+  (cytosol)
   Genes: cdf:CD630_07940

18. Nicotinate Mononucleotide Pyrophosphorylase (Carboxylating), EC 2.4.2.19
   CO2 + PPi + Nicotinate ribonucleotide => H+ + PRPP + Quinolinate  (cytosol)

Genes: dor:Desor_1381, cdf:CD630_35430, aaxa:NCTC10138_01451, cdf:CD630_25370, caqu:CAQU_08040, pdh:B9T62_01610, cdf:CD630_10490, fia:NA23_04480, cdc:CD196_1605, ols:Olsu_1422, cdc:CD196_1084, cdf:CD630_07940, cdf:CD630_23720, cdf:CD630_25240, smf:Smon_0517, mul:MUL_3692, clt:CM240_1495, cdf:CD630_14090, cdf:CD630_23710

Subsystem: Nicotinate and nicotinamide metabolism